A KEGG organism pathway
Organism: Thermococcus peptonophilus (Prokaryotes > Archaea > Methanobacteriota > Thermococcus)
Genes are placed on KEGG's reference pathway by orthology. The organism may not use every step.
Only part of this genome's gene assignments is listed here.

Reactions
- Phenol => 4-Hydroxybenzoate. 4-Hydroxybenzoate <=> Phenol + CO2 (R01238, EC 4.1.1.61). Catalysed by flavin prenyltransferase: A0127_01785.

The pathway described above: Degradation of aromatic compounds - Thermococcus peptonophilus
KEGG pathway tpep01220
Class: Pathway map
